Cysteine and methionine metabolism in Cronobacter sakazakii SP291
Subsystem of Path2Models BMID000000142139, a genome-scale metabolic model of Cronobacter sakazakii SP291. It holds 36 reactions and 35 genes.
The model assigns no subsystems; reactions are grouped by the KEGG pathway of their KEGG reaction, so a group may be only a fragment of its pathway. Arrows are two-way because the pipeline did not curate directions.

1. L-serine hydro-lyase (adding homocysteine; L-cystathionine-forming) (MNXR1363_i), EC 4.2.1.22
   H2O + L-cystathionine dizwitterion <-> homocysteine zwitterion + L-serine  (intracellular)
   Genes: CSSP291_13155
   KEGG R01290

2. 5-Methyltetrahydrofolate:L-homocysteine S-methyltransferase (MNXR3495_i), EC 2.1.1.13, 2.1.1.14
   L-methionine zwitterion + (6S)-5,6,7,8-tetrahydrofolate <-> homocysteine zwitterion + 5-methyltetrahydrofolate(2-)  (intracellular)
   Genes: CSSP291_00245 or CSSP291_08605 or CSSP291_14005 or CSSP291_17275
   KEGG R00946

3. L-cystathionine L-homocysteine-lyase (deaminating; pyruvate-forming) (MNXR1361_i), EC 4.4.1.8
   H2O + L-cystathionine dizwitterion <-> homocysteine zwitterion + NH4(+) + pyruvate  (intracellular)
   Genes: CSSP291_01270 or CSSP291_06685 or CSSP291_09415
   KEGG R01286

4. 5-Methyltetrahydropteroyltri-L-glutamate:L-homocysteine S-methyltransferase (MNXR7613_i), EC 2.1.1.14
   homocysteine zwitterion + 5-methyltetrahydropteroyltri-L-glutamate(4-) <-> tetrahydropteroyltri-L-glutamate(4-) + L-methionine zwitterion  (intracellular)
   Genes: CSSP291_08605 or CSSP291_17275 or CSSP291_00245 or CSSP291_14005
   KEGG R04405

5. R07396 (MNXR32571_i), EC 2.6.1.2, 2.6.1.42, 2.6.1.5, 2.6.1.57, 2.6.1.6, 2.6.1.73
   4-methylthio-2-oxobutanoate + L-glutamate <-> 2-oxoglutarate + L-methionine zwitterion  (intracellular)
   Genes: CSSP291_00455
   KEGG R07396

6. ATP:L-methionine S-adenosyltransferase (MNXR3487_i), EC 2.5.1.6
   H2O + ATP + L-methionine zwitterion <-> diphosphate(3-) + S-adenosyl-L-methionine + phosphate  (intracellular)
   Genes: CSSP291_02055
   KEGG R00177

7. S-adenosyl-L-methionine carboxy-lyase [(5-deoxy-5-adenosyl)(3-aminopropyl)methylsulfonium-forming] (MNXR484_i), EC 4.1.1.50
   H(+) + S-adenosyl-L-methionine <-> CO(2) + S-adenosylmethioninaminium  (intracellular)
   Genes: CSSP291_14865
   KEGG R00178

8. S-adenosylmethioninamine:putrescine 3-aminopropyltransferase (MNXR4892_i), EC 2.5.1.16
   H(+) + spermidine(3+) + 5'-S-methyl-5'-thioadenosine <-> putrescine + S-adenosylmethioninaminium  (intracellular)
   Genes: CSSP291_14860
   KEGG R01920

9. S-adenosylmethioninamine:spermidine 3-aminopropyltransferase (MNXR4895_i), EC 2.5.1.16, 2.5.1.22
   H(+) + 5'-S-methyl-5'-thioadenosine + spermine(4+) <-> spermidine(3+) + S-adenosylmethioninaminium  (intracellular)
   Genes: CSSP291_14860
   KEGG R02869

10. S-Adenosyl-L-methionine:DNA (cytosine-5-)-methyltransferase (MNXR59724_i), EC 2.1.1.37
   H(+) + a DNA 5-methylcytosine + S-adenosyl-L-homocysteine <-> DNA-Cytosines + S-adenosyl-L-methionine  (intracellular)
   Genes: CSSP291_05850 or CSSP291_15935
   KEGG R04858

11. S-Adenosyl-L-methionine:L-homocysteine S-methyltransferase (MNXR2929_i), EC 2.1.1.-, 2.1.1.10
   H(+) + S-adenosyl-L-homocysteine + L-methionine zwitterion <-> homocysteine zwitterion + S-adenosyl-L-methionine  (intracellular)
   Genes: CSSP291_14005 or CSSP291_00245 or CSSP291_08605 or CSSP291_17275
   KEGG R00650

12. S-(5-deoxy-D-ribos-5-yl)-L-homocysteine homocysteine-lyase [(4S)-4,5-dihydroxypentan-2,3-dione-forming] (MNXR4623_i), EC 4.4.1.21
   homocysteine zwitterion + (S)-4,5-dihydroxypentane-2,3-dione <-> S-(5-deoxy-D-ribos-5-yl)-L-homocysteine zwitterion  (intracellular)
   Genes: CSSP291_02905
   KEGG R01291

13. S-Adenosyl-L-homocysteine homocysteinylribohydrolase (MNXR579_i), EC 3.2.2.9
   adenine + S-(5-deoxy-D-ribos-5-yl)-L-homocysteine zwitterion <-> S-adenosyl-L-homocysteine + H2O  (intracellular)
   Genes: CSSP291_14715
   KEGG R00194

14. Trimethylaminoacetate:L-homosysteine S-methyltransferase (MNXR949_i), EC 2.1.1.5
   homocysteine zwitterion + betaine <-> N,N-dimethylglycine zwitterion + L-methionine zwitterion  (intracellular)
   Genes: CSSP291_00245 or CSSP291_08605 or CSSP291_14005 or CSSP291_17275
   KEGG R02821

15. L-Methionine:oxygen oxidoreductase (deaminating) (MNXR10201_i), EC 1.4.3.2
   H2O + dioxygen + L-methionine zwitterion <-> NH4(+) + hydrogen peroxide + 4-methylthio-2-oxobutanoate  (intracellular)
   Genes: CSSP291_00455
   KEGG R00648

16. 1,2-dihydroxy-5-(methylthio)pent-1-en-3-one:oxygen oxidoreductase (formate-forming) (MNXR57228_i), EC 1.13.11.54
   H(+) + 4-methylthio-2-oxobutanoate + formate <-> dioxygen + 1,2-dihydroxy-3-keto-5-methylthiopentene  (intracellular)
   Genes: CSSP291_12855
   KEGG R07364

17. 1,2-dihydroxy-5-(methylthio)pent-1-en-3-one:oxygen oxidoreductase (formate- and CO-forming) (MNXR60401_i), EC 1.13.11.53
   H(+) + dioxygen + 1,2-dihydroxy-3-keto-5-methylthiopentene <-> H(+) + 3-(methylthio)propionate + carbon monoxide(1+) + formate  (intracellular)
   Genes: CSSP291_12855
   KEGG R07363

18. 2-hydroxy-5-(methylthio)-3-oxopent-1-enyl phosphate phosphohydrolase (MNXR57244_i), EC 3.1.3.77, 3.1.3.87
   H2O + 5-(methylsulfanyl)-2,3-dioxopentyl phosphate(2-) <-> H(+) + 1,2-dihydroxy-3-keto-5-methylthiopentene + phosphate  (intracellular)
   Genes: CSSP291_12850
   KEGG R07394, R07395

19. L-Cystine L-Cysteine-lyase (deaminating) (MNXR1351_i), EC 4.4.1.1, 4.4.1.8
   H2O + L-cystine zwitterion <-> NH4(+) + pyruvate + 3-disulfanyl-L-alanine zwitterion  (intracellular)
   Genes: CSSP291_01270 or CSSP291_06685 or CSSP291_09415
   KEGG R02408

20. D-cysteine sulfide-lyase (deaminating; pyruvate-forming) (MNXR33930_i), EC 4.4.1.15
   H2O + D-cysteine zwitterion <-> H(+) + NH4(+) + pyruvate + hydrogen sulfide  (intracellular)
   Genes: CSSP291_06410
   KEGG R01874

21. O3-acetyl-L-serine:hydrogen-sulfide 2-amino-2-carboxyethyltransferase (MNXR30965_i), EC 2.5.1.47, 2.5.1.49, 2.5.1.65, 4.2.99.8
   acetate + L-cysteine zwitterion <-> O-acetyl-L-serine zwitterion + hydrogen sulfide  (intracellular)
   Genes: CSSP291_04045 or CSSP291_04065 or CSSP291_13545
   KEGG R00897

22. acetyl-CoA:L-serine O-acetyltransferase (MNXR4808_i), EC 2.3.1.30
   CoA + O-acetyl-L-serine zwitterion <-> acetyl-CoA(4-) + L-serine  (intracellular)
   Genes: CSSP291_19090
   KEGG R00586

23. L-Serine hydro-lyase (MNXR4815_i), EC 4.3.1.17
   2-aminoacrylic acid + H2O <-> L-serine  (intracellular)
   Genes: CSSP291_02590 or CSSP291_07020
   KEGG R00590

24. O3-Acetyl-L-serine acetate-lyase (adding hydrogen sulfide) (MNXR1354_i), EC 2.5.1.47, 2.5.1.48
   H(+) + S-sulfo-L-cysteine + acetate <-> trioxidosulfanidosulfate(1-) + O-acetyl-L-serine zwitterion  (intracellular)
   Genes: CSSP291_04045
   KEGG R03132

25. 3-Mercaptopyruvate:cyanide sulfurtransferase (MNXR5885_i), EC 2.8.1.2
   pyruvate + trioxidosulfanidosulfate(1-) <-> 3-mercaptopyruvate + HSO(3)(-)  (intracellular)
   Genes: CSSP291_03615
   KEGG R03105

26. 3-Mercaptolactate:NAD+ oxidoreductase (MNXR31849_i), EC 1.1.1.27
   H(+) + NADH(2-) + 3-mercaptopyruvate <-> NAD(+) + 3-Mercaptolactate  (intracellular)
   Genes: CSSP291_08685
   KEGG R03104

27. L-Homoserine:NAD+ oxidoreductase (MNXR3044_i), EC 1.1.1.3
   H(+) + NADH(2-) + L-aspartate 4-semialdehyde <-> L-homoserine zwitterion + NAD(+)  (intracellular)
   Genes: CSSP291_15435 or CSSP291_17655
   KEGG R01773

28. L-homoserine:NADP+ oxidoreductase (MNXR3045_i), EC 1.1.1.3
   H(+) + L-aspartate 4-semialdehyde + NADPH <-> L-homoserine zwitterion + NADP(+)  (intracellular)
   Genes: CSSP291_15435 or CSSP291_17655
   KEGG R01775

29. Succinyl-CoA:L-homoserine O-succinyltransferase (MNXR3051_i), EC 2.3.1.46
   CoA + O-succinyl-L-homoserinate(1-) <-> L-homoserine zwitterion + succinyl-CoA(5-)  (intracellular)
   Genes: CSSP291_00220
   KEGG R01777

30. L-Aspartate-4-semialdehyde:NADP+ oxidoreductase (phosphorylating) (MNXR832_i), EC 1.2.1.11
   H(+) + 4-phosphonato-L-aspartic acid(2-) + NADPH <-> L-aspartate 4-semialdehyde + NADP(+) + phosphate  (intracellular)
   Genes: CSSP291_19840
   KEGG R02291

31. L-Cysteine hydrogen-sulfide-lyase (deaminating; pyruvate-forming) (MNXR32753_i), EC 4.1.99.1, 4.4.1.1, 4.4.1.8
   H2O + L-cysteine zwitterion <-> H(+) + NH4(+) + pyruvate + hydrogen sulfide  (intracellular)
   Genes: CSSP291_01270 or CSSP291_06685 or CSSP291_09415
   KEGG R00782

32. ATP:L-aspartate 4-phosphotransferase (MNXR861_i), EC 2.7.2.4
   ATP + L-aspartate(1-) <-> 4-phosphonato-L-aspartic acid(2-) + ADP  (intracellular)
   Genes: CSSP291_00305 or CSSP291_15435 or CSSP291_17655
   KEGG R00480

33. S-methyl-5-thio-D-ribulose-1-phosphate hydro-lyase (MNXR3469_i), EC 4.2.1.109
   H2O + 5-(methylsulfanyl)-2,3-dioxopentyl phosphate(2-) <-> S-methyl-5-thio-D-ribulose 1-phosphate(2-)  (intracellular)
   Genes: CSSP291_12845
   KEGG R07392

34. 5-Methylthio-5-deoxy-D-ribose-1-phosphate ketol-isomerase (MNXR3650_i), EC 5.3.1.23
   S-methyl-5-thio-alpha-D-ribose 1-phosphate(2-) <-> S-methyl-5-thio-D-ribulose 1-phosphate(2-)  (intracellular)
   Genes: CSSP291_03985
   KEGG R04420

35. ATP:S5-methyl-5-thio-D-ribose 1-phosphotransferase (MNXR55736_i), EC 2.7.1.100
   H(+) + S-methyl-5-thio-alpha-D-ribose 1-phosphate(2-) + ADP <-> ATP + 5-S-methyl-5-thio-alpha-D-ribofuranose  (intracellular)
   Genes: CSSP291_03980
   KEGG R04143

36. Methylthioadenosine methylthioribohydrolase (MNXR55735_i), EC 3.2.2.16, 3.2.2.9
   adenine + 5-S-methyl-5-thio-alpha-D-ribofuranose <-> 5'-S-methyl-5'-thioadenosine + H2O  (intracellular)
   Genes: CSSP291_14715
   KEGG R01401

Genes: CSSP291_13155, CSSP291_00305, CSSP291_15435, CSSP291_17655, CSSP291_19840, CSSP291_00455, CSSP291_12855, CSSP291_12845, CSSP291_03985, CSSP291_03980, CSSP291_14715, CSSP291_14860, CSSP291_14865, CSSP291_00245, CSSP291_08605, CSSP291_14005, CSSP291_17275, CSSP291_01270, CSSP291_06685, CSSP291_09415, CSSP291_02055, CSSP291_05850, CSSP291_15935, CSSP291_02905, CSSP291_12850, CSSP291_04045, CSSP291_04065, CSSP291_13545, CSSP291_19090, CSSP291_02590, CSSP291_07020, CSSP291_06410, CSSP291_03615, CSSP291_08685, CSSP291_00220